# Cardiolipin Biosynthesis CL(22:5(7Z,10Z,13Z,16Z,19Z)/16:1(9Z)/22:5(7Z,10Z,13Z,16Z,19Z)/18:2(9Z,12Z)) (SMP0030057, PW030935)

Organism: Homo sapiens
Category: Metabolic

## Description
Cardiolipin (CL) is an important component of the inner mitochondrial membrane where it constitutes about 20% of the total lipid composition. It is essential for the optimal function of numerous enzymes that are involved in mitochondrial energy metabolism. (Wikipedia) Cardiolipin biosynthesis occurs mainly in the mitochondria, but there also exists an alternative synthesis route for CDP-diacylglycerol that takes place in the endoplasmic reticulum. This second route may supplement this pathway. All membrane-localized enzymes are coloured dark green in the image. First, dihydroxyacetone phosphate (or glycerone phosphate) from glycolysis is used by the cytosolic enzyme glycerol-3-phosphate dehydrogenase [NAD(+)] to synthesize sn-glycerol 3-phosphate. Second, the mitochondrial outer membrane enzyme glycerol-3-phosphate acyltransferase esterifies an acyl-group to the sn-1 position of sn-glycerol 3-phosphate to form 1-acyl-sn-glycerol 3-phosphate (lysophosphatidic acid or LPA). Third, the enzyme 1-acyl-sn-glycerol-3-phosphate acyltransferase converts LPA into phosphatidic acid (PA or 1,2-diacyl-sn-glycerol 3-phosphate) by esterifying an acyl-group to the sn-2 position of the glycerol backbone. PA is then transferred to the inner mitochondrial membrane to continue cardiolipin synthesis. Fourth, magnesium-dependent phosphatidate cytidylyltransferase catalyzes the conversion of PA into CDP-diacylglycerol. Fifth, CDP-diacylglycerol--glycerol-3-phosphate 3-phosphatidyltransferase synthesizes phosphatidylglycerophosphate (PGP). Sixth, phosphatidylglycerophosphatase and protein-tyrosine phosphatase dephosphorylates PGP to form phosphatidylglycerol (PG). Last, cardiolipin synthase catalyzes the synthesis of cardiolipin by transferring a phosphatidyl group from a second CDP-diacylglycerol to PG. It requires a divalent metal cation cofactor.

## Reactions
1. NADH + Dihydroxyacetone phosphate + Hydrogen Ion => NAD + Glycerol 3-phosphate; enzyme: Glycerol-3-phosphate dehydrogenase [NAD(+)], cytoplasmic (GPD1)
2. Clupanodonoyl-CoA + Glycerol 3-phosphate => Coenzyme A + LPA(22:5(7Z,10Z,13Z,16Z,19Z)/0:0); enzyme: Glycerol-3-phosphate acyltransferase 1, mitochondrial (GPAM)
3. LPA(22:5(7Z,10Z,13Z,16Z,19Z)/0:0) + Palmitoleyl-CoA => Coenzyme A + PA(22:5(7Z,10Z,13Z,16Z,19Z)/16:1(9Z)); enzyme: 1-acyl-sn-glycerol-3-phosphate acyltransferase epsilon (AGPAT5)
4. Cytidine triphosphate + PA(22:5(7Z,10Z,13Z,16Z,19Z)/16:1(9Z)) => Pyrophosphate + CDP-DG(22:5(7Z,10Z,13Z,16Z,19Z)/16:1(9Z)); enzyme: Phosphatidate cytidylyltransferase 2 (CDS2); EC 2.7.7.41
5. Glycerol 3-phosphate + CDP-DG(22:5(7Z,10Z,13Z,16Z,19Z)/16:1(9Z)) => Cytidine monophosphate + PGP(22:5(7Z,10Z,13Z,16Z,19Z)/16:1(9Z)); enzyme: CDP-diacylglycerol--glycerol-3-phosphate 3-phosphatidyltransferase, mitochondrial (PGS1); EC 2.7.8.5
6. Water + PGP(22:5(7Z,10Z,13Z,16Z,19Z)/16:1(9Z)) => PG(22:5(7Z,10Z,13Z,16Z,19Z)/16:1(9Z)) + Phosphate; enzyme: Phosphatidylglycerophosphatase and protein-tyrosine phosphatase 1 (PTPMT1)
7. CDP-DG(22:5(7Z,10Z,13Z,16Z,19Z)/18:2(9Z,12Z)) + PG(22:5(7Z,10Z,13Z,16Z,19Z)/16:1(9Z)) => Cytidine monophosphate + CL(22:5(7Z,10Z,13Z,16Z,19Z)/16:1(9Z)/22:5(7Z,10Z,13Z,16Z,19Z)/18:2(9Z,12Z)); enzyme: Cardiolipin synthase (CRLS1)

## Linked pathways
Glycolysis via Dihydroxyacetone phosphate

## Proteins
Phosphatidate cytidylyltransferase 2 (CDS2, O95674); Cardiolipin synthase (CRLS1, Q9UJA2); CDP-diacylglycerol--glycerol-3-phosphate 3-phosphatidyltransferase, mitochondrial (PGS1, Q32NB8); Glycerol-3-phosphate acyltransferase 1, mitochondrial (GPAM, Q9HCL2); Glycerol-3-phosphate dehydrogenase [NAD(+)], cytoplasmic (GPD1, P21695); Phosphatidylglycerophosphatase and protein-tyrosine phosphatase 1 (PTPMT1, Q8WUK0); 1-acyl-sn-glycerol-3-phosphate acyltransferase epsilon (AGPAT5, Q9NUQ2)

## Metabolites
CDP-DG(22:5(7Z,10Z,13Z,16Z,19Z)/16:1(9Z)); CDP-DG(22:5(7Z,10Z,13Z,16Z,19Z)/18:2(9Z,12Z)); CL(22:5(7Z,10Z,13Z,16Z,19Z)/16:1(9Z)/22:5(7Z,10Z,13Z,16Z,19Z)/18:2(9Z,12Z)); Clupanodonoyl-CoA; Coenzyme A; Cytidine monophosphate; Cytidine triphosphate; Dihydroxyacetone phosphate; Glycerol 3-phosphate; Hydrogen Ion; LPA(22:5(7Z,10Z,13Z,16Z,19Z)/0:0); NAD; NADH; PA(22:5(7Z,10Z,13Z,16Z,19Z)/16:1(9Z)); PG(22:5(7Z,10Z,13Z,16Z,19Z)/16:1(9Z)); PGP(22:5(7Z,10Z,13Z,16Z,19Z)/16:1(9Z)); Palmitoleyl-CoA; Phosphate; Pyrophosphate; Water

## References
PMID 16678169, PMID 21173190, PMID 22409430, PMID 18238778, PMID 16460752, PMID 24549054, PMID 7772607, PMID 14702039, PMID 17974005